Metabolite Repair in an organism or community that the file does not name
Subsystem of SRR9275248.asm1 (Gibbons-Lab/2021_microbiome_course_data), a genome-scale metabolic model of an organism or community that the file does not name. It holds 8 reactions and 2 genes.
The model file names no subsystems; reactions are grouped by the subsystem or pathway that their identifiers have in BiGG, VMH, KEGG or MetaCyc, so a group may be only a fragment of its pathway.

reaction | equation | compartment | EC | gene rule | PMID
NADH hydratase | H2O + Nicotinamide adenine dinucleotide - reduced => (R)-NADHX | cytosol | - | k141_28_194 (can also be spontaneous) | -
NADHX epimerase | Adenosine 5'-(3-{5-[(2S)-5-carbamoyl-2-hydroxy-3,4-dihydropyridin-1-yl]-5-deoxy-?-D-ribofuranosyl} dihydrogen diphosphate) <=> (R)-NADHX | cytosol | - | k141_9_3 | -
NADH hydratase | H2O + Nicotinamide adenine dinucleotide - reduced => Adenosine 5'-(3-{5-[(2S)-5-carbamoyl-2-hydroxy-3,4-dihydropyridin-1-yl]-5-deoxy-?-D-ribofuranosyl} dihydrogen diphosphate) | cytosol | - | k141_28_194 (can also be spontaneous) | -
NADHX dehydratase | ADP + Adenosine 5'-(3-{5-[(2S)-5-carbamoyl-2-hydroxy-3,4-dihydropyridin-1-yl]-5-deoxy-?-D-ribofuranosyl} dihydrogen diphosphate) => AMP + H+ + Nicotinamide adenine dinucleotide - reduced + Phosphate | cytosol | - | k141_9_3 | -
NADPH hydratase | H2O + Nicotinamide adenine dinucleotide phosphate - reduced => (R)-NADPHX | cytosol | - | k141_28_194 (can also be spontaneous) | -
NADPHX epimerase | (R)-NADPHX <=> (S)-NADPHX | cytosol | - | k141_9_3 | -
NADPHX dehydratase | ADP + (S)-NADPHX => AMP + H+ + Nicotinamide adenine dinucleotide phosphate - reduced + Phosphate | cytosol | - | k141_9_3 | -
NADPH hydratase | H2O + Nicotinamide adenine dinucleotide phosphate - reduced => (S)-NADPHX | cytosol | - | k141_28_194 (can also be spontaneous) | -